Pyruvate metabolism in Escherichia coli str. K-12 substr. MG1655
Subsystem of m9-EX_glc__D_e:10.0-EX_met__L_e:8.33Context_Model (extrevaro/e-merlin), a genome-scale metabolic model of Escherichia coli str. K-12 substr. MG1655. It holds 5 reactions and 15 genes.
The model file names no subsystems; reactions are grouped by the subsystem or pathway that their identifiers have in BiGG, VMH, KEGG or MetaCyc, so a group may be only a fragment of its pathway.

- Acetate + ATP C10H12N5O13P3 ⇌ Acetyl phosphate + ADP C10H12N5O10P2 in the cytosol. Acetate kinase (EC 2.7.2.1, 2.7.2.15), encoded by purT [b1849] or ackA [b2296] or tdcD [b3115].
- Acetyl-CoA + Phosphate ⇌ Acetyl phosphate + Coenzyme A in the cytosol. Phosphotransacetylase (EC 2.3.1.8), encoded by pta [b2297] or eutD [b2458].
- H+ + Oxaloacetate → CO2 + Pyruvate in the cytosol. Oxaloacetate decarboxylase (EC 1.1.1.38, 1.1.1.40, 4.1.1.3), encoded by eda [b1850].
- Coenzyme A + Pyruvate → Acetyl-CoA + Formate in the cytosol. Pyruvate formate lyase (EC 2.3.1.54), encoded by (pflA [b0902] and pflB [b0903]) or (pflA [b0902] and tdcE [b3114]) or (pflD [b3951] and pflC [b3952]) or (pflA [b0902] and pflB [b0903] and grcA [b2579]).
- 2 Flavodoxin semi oxidized + Coenzyme A + Pyruvate ⇌ Acetyl-CoA + 2 Flavodoxin reduced + CO2 + H+ in the cytosol. Pyruvate synthase, encoded by (fldA [b0684] and ydbK [b1378]) or (ydbK [b1378] and fldB [b2895]).